# Galactose metabolism - Yersinia enterocolitica 2516-87
KEGG pathway yet00052
Organism: Yersinia enterocolitica 2516-87 (Prokaryotes > Bacteria > Enterobacteria > Yersinia)
Genes are placed on KEGG's reference pathway by orthology. The organism may not use every step.
Class: Metabolism > Carbohydrate metabolism

[Galactose degradation, Leloir pathway, galactose => alpha-D-glucose-1P (module M00632, complete in this genome)]
(1) D-Galactose <=> alpha-D-Galactose (R10619, EC 5.1.3.3). Catalysed by aldose 1-epimerase: galM (CH48_2912).
(2) alpha-D-Galactose => alpha-D-Galactose 1-phosphate. ATP + alpha-D-Galactose <=> ADP + alpha-D-Galactose 1-phosphate (R01092, EC 2.7.1.6). Catalysed by galactokinase: galK (CH48_2913).
(3) alpha-D-Galactose 1-phosphate + UDP-glucose <=> UDP-alpha-D-galactose + D-Glucose 1-phosphate. UDP-glucose + alpha-D-Galactose 1-phosphate <=> D-Glucose 1-phosphate + UDP-alpha-D-galactose (R00955, EC 2.7.7.12). Catalysed by UDPglucose--hexose-1-phosphate uridylyltransferase: galT (CH48_2914).
(4) UDP-alpha-D-galactose <=> UDP-glucose. UDP-glucose <=> UDP-alpha-D-galactose (R00291, EC 5.1.3.2). Catalysed by UDP-glucose 4-epimerase: galE (CH48_2758), galE (CH48_2915).

[Further reactions]
  D-Tagatose 6-phosphate <=> D-Tagatose 1,6-bisphosphate. D-Tagatose 6-phosphate + ATP <=> D-Tagatose 1,6-bisphosphate + ADP (R03236, EC 2.7.1.11). Catalysed by 6-phosphofructokinase 1: pfkA (CH48_1772).
  D-Tagatose 1,6-bisphosphate <=> Glycerone phosphate + D-Glyceraldehyde 3-phosphate (R01069, EC 4.1.2.40). Catalysed by tagatose 1,6-diphosphate aldolase GatY/KbaY: CH48_3501; D-tagatose-1,6-bisphosphate aldolase subunit GatZ/KbaZ: CH48_3507.
  D-Tagatose 6-phosphate <=> D-Tagatose 1,6-bisphosphate. CTP + D-Tagatose 6-phosphate <=> CDP + D-Tagatose 1,6-bisphosphate (R03237, EC 2.7.1.11). Catalysed by 6-phosphofructokinase 1: pfkA.
  D-Tagatose 6-phosphate <=> D-Tagatose 1,6-bisphosphate. UTP + D-Tagatose 6-phosphate <=> UDP + D-Tagatose 1,6-bisphosphate (R03238, EC 2.7.1.11). Catalysed by 6-phosphofructokinase 1: pfkA.
  D-Tagatose 6-phosphate <=> D-Tagatose 1,6-bisphosphate. ITP + D-Tagatose 6-phosphate <=> IDP + D-Tagatose 1,6-bisphosphate (R03239, EC 2.7.1.11). Catalysed by 6-phosphofructokinase 1: pfkA.
  Lactose => alpha-D-Glucose + D-Galactose. Lactose + H2O <=> alpha-D-Glucose + D-Galactose (R01678, EC 3.2.1.23). Catalysed by beta-galactosidase: CH48_3274.
  alpha-D-Glucose <=> alpha-D-Glucose 6-phosphate. ATP + alpha-D-Glucose <=> ADP + alpha-D-Glucose 6-phosphate (R01786, EC 2.7.1.2). Catalysed by glucokinase: glk (CH48_394).
  Galactan => D-Galactose. Galactan + H2O <=> D-Galactose + Galactan (R01105, EC 3.2.1.23). Catalysed by beta-galactosidase: CH48_3274.
  Sucrose => D-Glucose + D-Fructose. Sucrose + H2O <=> D-Fructose + D-Glucose (R00801, EC 3.2.1.20, 3.2.1.26). Catalysed by alpha-glucosidase: CH48_2660; beta-fructofuranosidase: CH48_4095, CH48_1048.
  Raffinose => Melibiose. Raffinose + H2O <=> Melibiose + D-Fructose (R02410, EC 3.2.1.26). Catalysed by beta-fructofuranosidase: CH48_4095, CH48_1048.
  Stachyose => D-Gal alpha 1->6D-Gal alpha 1->6D-Glucose. Stachyose + H2O <=> D-Gal alpha 1->6D-Gal alpha 1->6D-Glucose + D-Fructose (R03635, EC 3.2.1.26). Catalysed by beta-fructofuranosidase: CH48_4095, CH48_1048.
  D-Glucose 1-phosphate <=> UDP-glucose. UTP + D-Glucose 1-phosphate <=> Diphosphate + UDP-glucose (R00289, EC 2.7.7.9). Catalysed by UTP--glucose-1-phosphate uridylyltransferase: galU (CH48_3096), galU (CH48_3097).
  D-Glucose 1-phosphate <=> alpha-D-Glucose 6-phosphate (R00959, EC 5.4.2.2). Catalysed by phosphoglucomutase: pgm (CH48_2854).
  N-Acetyl-D-galactosamine => N-Acetyl-D-galactosamine 6-phosphate. N-Acetyl-D-galactosamine + Protein N(pi)-phospho-L-histidine <=> N-Acetyl-D-galactosamine 6-phosphate + Protein histidine (R08366, EC 2.7.1.-). Catalysed by N-acetylgalactosamine PTS system EIIA component: CH48_3503; N-acetylgalactosamine PTS system EIIB component: CH48_3506; N-acetylgalactosamine PTS system EIIC component: CH48_3505; N-acetylgalactosamine PTS system EIID component: CH48_3504.
  D-Galactosamine 6-phosphate => D-Tagatose 6-phosphate. D-Galactosamine 6-phosphate + H2O <=> D-Tagatose 6-phosphate + Ammonia (R08365, EC 3.5.99.-). Catalysed by D-galactosamine 6-phosphate deaminase/isomerase: CH48_3502.
  D-Galactosamine => D-Galactosamine 6-phosphate. D-Galactosamine + Protein N(pi)-phospho-L-histidine <=> D-Galactosamine 6-phosphate + Protein histidine (R08367, EC 2.7.1.-). Catalysed by N-acetylgalactosamine PTS system EIIA component: CH48_3503.

[Compounds on the reference map, across all species]
UDP-glucose; D-Glucose; UDP-alpha-D-galactose; D-Fructose 6-phosphate; Sucrose; D-Fructose; D-Glucose 1-phosphate; Glycerone phosphate; Glycerol; D-Glyceraldehyde 3-phosphate; D-Galactose; myo-Inositol; D-Mannose; Lactose; alpha-D-Glucose; alpha-D-Galactose 1-phosphate; Raffinose; D-Glyceraldehyde; alpha-D-Glucose 6-phosphate; D-Sorbitol; D-Tagatose; D-Galactonate; alpha-D-Galactose; D-Tagatose 6-phosphate; D-Galactose 6-phosphate; N-Acetyl-D-galactosamine; 2-Dehydro-3-deoxy-D-galactonate; alpha-D-Galactosyl-(1->3)-1D-myo-inositol; 2-Dehydro-3-deoxy-6-phospho-D-galactonate; Stachyose; Galactitol; D-Galactosamine; D-Galactono-1,5-lactone; D-Galactono-1,4-lactone; UDP-alpha-D-galactofuranose; D-Tagatose 1,6-bisphosphate; Lactose 6'-phosphate; Melibiitol; Epimelibiose; 3-beta-D-Galactosyl-sn-glycerol; Melibiose; D-Gal alpha 1->6D-Gal alpha 1->6D-Glucose; Galactan; Galactitol 1-phosphate; N-Acetyl-D-galactosamine 6-phosphate; D-Galactosamine 6-phosphate

[Modules complete in this genome]
  Galactose degradation, Leloir pathway, galactose => alpha-D-glucose-1P (M00632)
  UDP-Gal biosynthesis, Gal => UDP-Gal (M00554)

[Related pathways]
  Glycolysis / Gluconeogenesis; Pentose phosphate pathway; Pentose and glucuronate interconversions; Fructose and mannose metabolism; Amino sugar and nucleotide sugar metabolism
